One subsystem of Model Exported from COBRA Toolbox (emilpaulitz/PCM), a genome-scale metabolic model of an organism or community that the file does not name: 10 reactions and 5 genes.

1. L-glutamine amidohydrolase, EC 1.4.7.1, 2.6.1.85, 6.3.4.2, 6.3.5.5
   H2O, water + Glutamine => Glutamate + Ammonia  (chloroplast)
   Genes: ATJea_2G28100

2. L-ornithine:2-oxo-acid aminotransferase (reversible)
   Glutamate + L-glutamic => alpha-Ketoglutarate, 2-Oxoglutarate + L-Ornithine + H+, proton  (chloroplast)
   Note: Evidence and GPR from Uniprot or BRENDA

3. L-ornithine:2-oxo-acid aminotransferase
   alpha-Ketoglutarate, 2-Oxoglutarate + L-Ornithine + H+, proton => Glutamate + L-glutamic  (chloroplast)
   Note: Evidence and GPR from Uniprot or BRENDA

4. (spontaneous)
   L-glutamic => H2O, water + H+, proton + (S)-1-pyrroline-5-carboxylate  (chloroplast)

5. L-glutamine amidohydrolase, EC 1.4.7.1, 2.6.1.85, 6.3.4.2, 6.3.5.5
   H2O, water + Glutamine => Glutamate + Ammonia  (chloroplast)
   Genes: ATJea_2G40170

6. L-glutamine amidohydrolase, EC 1.4.7.1, 2.6.1.85, 6.3.4.2, 6.3.5.5
   H2O, water + Glutamine => Glutamate + Ammonia  (chloroplast)
   Genes: ATJea_5G13080

7. L-glutamine amidohydrolase, EC 1.4.7.1, 2.6.1.85, 6.3.4.2, 6.3.5.5
   H2O, water + Glutamine => Glutamate + Ammonia  (chloroplast)
   Genes: ATJea_5G52320

8. (spontaneous) (reversible)
   H2O, water + H+, proton + (S)-1-pyrroline-5-carboxylate => L-glutamic  (chloroplast)

9. Carbamoyl-phosphate:L-ornithine carbamoyltransferase, EC 2.1.3.3
   L-Ornithine + Carbamoyl phosphate => Orthophosphate + L-Citrulline  (chloroplast)
   Genes: ATJea_1G67630

10. Carbamoyl-phosphate:L-ornithine carbamoyltransferase (reversible), EC 2.1.3.3
   Orthophosphate + L-Citrulline => L-Ornithine + Carbamoyl phosphate  (chloroplast)
   Genes: ATJea_1G67630

Subsystem: MetaCyc:L-citrulline biosynthesis